Path2Models BMID000000141543: Phenylalanine metabolism
Organism: Pelodictyon luteolum (strain DSM 273)
8 reactions and 13 genes.
The model assigns no subsystems; reactions are grouped by the KEGG pathway of their KEGG reaction, so a group may be only a fragment of its pathway. Arrows are two-way because the pipeline did not curate directions.

- diphosphate(3-) + AMP + phenylacetyl-CoA(4-) <-> CoA + ATP + phenylacetate in the intracellular. Phenylacetate:CoA ligase (EC 6.2.1.-, 6.2.1.30), encoded by Plut_0066 or MetaCyc_GHDM_65_MONOMER.
- 2-oxoglutarate + L-phenylalanine <-> keto-phenylpyruvate + L-glutamate in the intracellular. L-Phenylalanine:2-oxoglutarate aminotransferase (EC 2.6.1.1, 2.6.1.24, 2.6.1.42, 2.6.1.5, 2.6.1.57, 2.6.1.58, 2.6.1.60, 2.6.1.7, 2.6.1.9), encoded by Plut_1206 or Plut_1189 or MetaCyc_GHDM_1197_MONOMER or MetaCyc_GHDM_1363_MONOMER or MetaCyc_GHDM_1113_MONOMER.
- H2O + NAD(+) + L-phenylalanine <-> H(+) + NADH(2-) + NH4(+) + keto-phenylpyruvate in the intracellular. L-phenylalanine:NAD+ oxidoreductase (deaminating) (EC 1.4.1.20, 1.4.1.9), encoded by Plut_1189 or Plut_1206.
- H(+) + NADH(2-) + acetyl-CoA(4-) <-> CoA + acetaldehyde + NAD(+) in the intracellular. acetaldehyde:NAD+ oxidoreductase (CoA-acetylating) (EC 1.2.1.10), encoded by MetaCyc_GHDM_310_MONOMER or MetaCyc_GHDM_363_MONOMER.
- H(+) + NADH(2-) + phenylacetaldehyde <-> 2-phenylethanol + NAD(+) in the intracellular. Phenylethylalcohol:NAD+ oxidoreductase (EC 1.1.1.1, 1.1.1.90), encoded by MetaCyc_GHDM_982_MONOMER or MetaCyc_GHDM_1151_MONOMER.
- H2O + dioxygen + L-phenylalanine <-> NH4(+) + keto-phenylpyruvate + hydrogen peroxide in the intracellular. L-Phenylalanine:oxygen oxidoreductase (deaminating) (EC 1.4.3.2), encoded by Plut_1189 or Plut_1206.
- pyruvate + L-phenylalanine <-> keto-phenylpyruvate + L-alanine zwitterion in the intracellular. L-phenylalanine:pyruvate aminotransferase (EC 2.6.1.58), encoded by Plut_1189 or Plut_1206.
- benzoate + glycine <-> N-benzoylglycine + H2O in the intracellular. N-Benzoylglycine amidohydrolase (EC 3.5.1.32), encoded by Plut_1020 or MetaCyc_GHDM_1027_MONOMER.